assimilatory sulfate reduction III in an organism or community that the file does not name
Subsystem of filtered-Reactions.tbl (DriesClose/Validation-PaRMMoSaHN), a genome-scale metabolic model of an organism or community that the file does not name. It holds 4 reactions and 4 genes.

reaction | equation | compartment | EC | gene rule | PMID
ATP:sulfate adenylyltransferase | ATP + Sulfate ⇌ PPi + APS | cytosol | 2.7.7.4 | HFBJIN_21290 and HFBJIN_21295 | -
hydrogen-sulfide:NADP+ oxidoreductase | 3 H+ + 3 NADPH + Sulfite → 3 H2O + 3 NADP + H2S | cytosol | 1.8.1.2 | HFBJIN_15715 or HFBJIN_15720 | -
Hydrogen selenide:NADP+ oxidoreductase | 3 H2O + 4 NADP + Selenide ⇌ 2 H+ + 4 NADPH + Selenite | cytosol | 1.8.1.2 | HFBJIN_15715 or HFBJIN_15720 | -
ATP:selenate adenylyltransferase | ATP + Selenate → PPi + H+ + Adenylylselenate | cytosol | 2.7.7.4 | HFBJIN_21290 and HFBJIN_21295 | -